One subsystem of Generated by homology with MetaCyc database (JunGeng/Microbiota-D3), a genome-scale metabolic model of Phocaeicola dorei DSM 17855: 6 reactions and 9 genes.

- (S)-malate ⇌ fumarate + H2O in the system. fumarase;fumarate hydratase;fumarase C;fumarase A;fumarase B (EC 4.2.1.2), encoded by GKD17_RS02900.
- citrate ⇌ cis-aconitate + H2O in the system. citrate hydro-lyase;citrate dehydratase;citrate hydro-lyase (cis-aconitate-forming);aconitase;aconitate hydratase;Cytoplasmic aconitate hydratase, encoded by GKD17_RS03455.
- cis-aconitate + H2O ⇌ D-threo-isocitrate in the system. D-threo-isocitrate hydro-lyase (cis-aconitate-forming);aconitate hydratase;aconitase, encoded by GKD17_RS03455.
- 2-oxoglutarate + CoA + 2 Oxidized-ferredoxins ⇌ CO2 + H+ + 2 Reduced-ferredoxins + succinyl-CoA in the system. 2-oxoglutarate synthase;2-oxoglutarate:acceptor oxidoreductase;2-oxoglutarate:ferredoxin oxidoreductase (EC 1.2.7.3), encoded by GKD17_RS21395 or GKD17_RS21400 or GKD17_RS04945 or GKD17_RS04955.
- CoA + 2 Oxidized-ferredoxins + pyruvate ⇌ acetyl-CoA + CO2 + H+ + 2 Reduced-ferredoxins in the system. pyruvate synthase;pyruvate:ferredoxin oxidoreductase;pyruvate ferredoxin oxidoreductase;pyruvate-ferredoxin oxidoreductase (EC 1.2.7.1), encoded by nifJ.
- (S)-malate + NAD+ ⇌ NADH + oxaloacetate + H+ in the system. malate dehydrogenase;malate dehydrogenase (NAD-linked);malate dehydrogenase (NAD) (EC 1.1.1.37), encoded by mdh or GKD17_RS18485.

Subsystem: reductive TCA cycle II